KBase model GCF_000819445.1: Inorganic Ion Transport and Metabolism
Organism: Corynebacterium humireducens NBRC 106098 = DSM 45392
7 reactions and 12 genes.
The model file names no subsystems; reactions are grouped by the subsystem or pathway that their identifiers have in BiGG, VMH, KEGG or MetaCyc, so a group may be only a fragment of its pathway.

1. Cadmium-translocating P-type ATPase, EC 3.6.3.3, 3.6.3.46, 3.A.3.-.-
   H2O [cytosol] + ATP [cytosol] + Cd2+ [cytosol] → ADP [cytosol] + Phosphate [cytosol] + H+ [cytosol] + Cd2+ [extracellular space]
   Genes: B842_RS12215 and B842_RS12570 and B842_RS06180

2. iron (II) transport via ABC system
   H2O [cytosol] + ATP [cytosol] + Fe2+ [extracellular space] → ADP [cytosol] + Phosphate [cytosol] + H+ [cytosol] + Fe2+ [cytosol]
   Genes: B842_RS07895

3. phosphate-transporting ATPase, EC 3.6.3.27, 3.A.1.7.-, 7.3.2.1
   H2O [cytosol] + ATP [cytosol] + Phosphate [extracellular space] ⇌ ADP [cytosol] + 2 Phosphate [cytosol] + H+ [cytosol]
   Genes: B842_RS06080 and B842_RS11030 and B842_RS11020 and B842_RS11015 and B842_RS11025

4. zinc transport via ABC system, EC 3.A.1.15.-, 7.2.2.s
   H2O [cytosol] + ATP [cytosol] + Zn2+ [extracellular space] → ADP [cytosol] + Phosphate [cytosol] + Zn2+ [cytosol] + H+ [cytosol]
   Genes: B842_RS09160 and B842_RS09155

5. sulfate-transporting ATPase, EC 3.6.3.25
   H2O [cytosol] + ATP [cytosol] + Sulfate [extracellular space] → ADP [cytosol] + Phosphate [cytosol] + Sulfate [cytosol] + H+ [cytosol]
   Genes: B842_RS11950

6. ATP phosphohydrolase (ferric-ion-transporting), EC 3.6.3.30, 7.2.2.e
   H2O [cytosol] + ATP [cytosol] + fe3 [extracellular space] → ADP [cytosol] + Phosphate [cytosol] + H+ [cytosol] + fe3 [cytosol]

7. Mercury (Hg+2) ABC transporter
   H2O [cytosol] + ATP [cytosol] + Hg2+ [cytosol] → ADP [cytosol] + Phosphate [cytosol] + H+ [cytosol] + Hg2+ [extracellular space]
   Genes: B842_RS12215 and B842_RS12570 and B842_RS06180